Path2Models BMID000000141882: Styrene degradation
Organism: Bacteroides salanitronis (strain DSM 18170 / JCM 13567 / BL78)
1 reaction and 1 gene.
The model assigns no subsystems; reactions are grouped by the KEGG pathway of their KEGG reaction, so a group may be only a fragment of its pathway. Arrows are two-way because the pipeline did not curate directions.

- H2O + 4-fumarylacetoacetate(2-) <=> H(+) + acetoacetate + fumarate(2-) in the intracellular. 4-fumarylacetoacetate fumarylhydrolase (EC 3.7.1.2), encoded by MetaCyc_GHA0_1984_MONOMER.